One subsystem of Path2Models BMID000000141413, a genome-scale metabolic model of Francisella tularensis subsp. tularensis TI0902: 7 reactions and 10 genes.
The model assigns no subsystems; reactions are grouped by the KEGG pathway of their KEGG reaction, so a group may be only a fragment of its pathway. Arrows are two-way because the pipeline did not curate directions.

1. (S)-3-Hydroxybutanoyl-CoA:NAD+ oxidoreductase, EC 1.1.1.157, 1.1.1.211, 1.1.1.35
   H(+) + NADH(2-) + acetoacetyl-CoA(4-) <=> (S)-3-hydroxybutanoyl-CoA(4-) + NAD(+)  (intracellular)
   Genes: FTV_1460

2. (S)-3-Hydroxybutanoyl-CoA:NADP+ oxidoreductase, EC 1.1.1.157, 1.1.1.35
   H(+) + acetoacetyl-CoA(4-) + NADPH <=> (S)-3-hydroxybutanoyl-CoA(4-) + NADP(+)  (intracellular)
   Genes: FTV_1460

3. L-glutamate 1-carboxy-lyase (4-aminobutanoate-forming), EC 4.1.1.15, 4.1.1.19
   H(+) + L-glutamate <=> CO(2) + 4-aminobutanoate  (intracellular)
   Genes: FTV_1640

4. pyruvate:pyruvate acetaldehydetransferase (decarboxylating), EC 2.2.1.6, 4.1.3.18
   H(+) + 2 pyruvate <=> CO(2) + 2-acetyllactate  (intracellular)
   Genes: FTV_0602

5. pyruvate:ferredoxin 2-oxidoreductase (CoA-acetylating), EC 1.2.7.-, 1.2.7.1
   H(+) + CO(2) + reduced ferredoxin + acetyl-CoA(4-) <=> CoA + oxidized ferredoxin + pyruvate  (intracellular)
   Genes: FTV_1414 or FTV_1415 or FTV_1416

6. Acetyl-CoA:formate C-acetyltransferase, EC 1.97.1.4, 2.3.1.54
   CoA + pyruvate <=> acetyl-CoA(4-) + formate  (intracellular)
   Genes: FTV_1414 or FTV_1415 or FTV_1416

7. Succinate:ubiquinone oxidoreductase, EC 1.3.5.1
   succinate(2-) + Ubiquinone <=> Ubiquinol + fumarate(2-)  (intracellular)
   Genes: FTV_0068 or FTV_0069 or FTV_0070 or FTV_0071

Genes: FTV_1460, FTV_1640, FTV_0602, FTV_1414, FTV_1415, FTV_1416, FTV_0068, FTV_0069, FTV_0070, FTV_0071

Subsystem: Butanoate metabolism